# Chlorocyclohexane and chlorobenzene degradation - Yersinia pestis Antiqua (biovar Antiqua)
KEGG pathway ypa00361
Organism: Yersinia pestis Antiqua (biovar Antiqua) (Prokaryotes > Bacteria > Enterobacteria > Yersinia)
Projected from a reference pathway through KEGG orthologs, so not all of it need apply to this organism.
Class: Metabolism > Xenobiotics biodegradation and metabolism

## Reactions
  2,5-Dichloro-carboxymethylenebut-2-en-4-olide => 2,5-Dichloro-4-oxohex-2-enedioate. 2,5-Dichloro-carboxymethylenebut-2-en-4-olide + H2O <=> 2,5-Dichloro-4-oxohex-2-enedioate (R06835, EC 3.1.1.45). Catalysed by carboxymethylenebutenolidase: YPA_0237.
  cis-2-Chloro-4-carboxymethylenebut-2-en-1,4-olide => 2-Chloromaleylacetate. cis-2-Chloro-4-carboxymethylenebut-2-en-1,4-olide + H2O <=> 2-Chloromaleylacetate (R05511, EC 3.1.1.45). Catalysed by carboxymethylenebutenolidase: YPA_0237.
  trans-4-Carboxymethylenebut-2-en-4-olide => 2-Maleylacetate. trans-4-Carboxymethylenebut-2-en-4-olide + H2O <=> 2-Maleylacetate (R06838, EC 3.1.1.45). Catalysed by carboxymethylenebutenolidase: YPA_0237.
  cis-4-Carboxymethylenebut-2-en-4-olide => 2-Maleylacetate. cis-4-Carboxymethylenebut-2-en-4-olide + H2O <=> 2-Maleylacetate (R03893, EC 3.1.1.45). Catalysed by carboxymethylenebutenolidase: YPA_0237.
  Protoanemonin => cis-Acetylacrylate. Protoanemonin + H2O <=> cis-Acetylacrylate (R05510, EC 3.1.1.45). Catalysed by carboxymethylenebutenolidase: YPA_0237.
  2,3,5-Trichlorodienelactone => 2,3,5-Trichloromaleylacetate. 2,3,5-Trichlorodienelactone + H2O <=> 2,3,5-Trichloromaleylacetate (R09136, EC 3.1.1.45). Catalysed by carboxymethylenebutenolidase: YPA_0237.
